Folate metabolism in Homo sapiens
Subsystem of reconB (resendislab/Modeling_Heterogeneity_Cancer_Metabolism_MICOM), a genome-scale metabolic model of Homo sapiens. It holds 10 reactions and 7 genes.

1. methylenetetrahydrofolate dehydrogenase (NAD), EC 1.5.1.5
   NAD(1-) + (6R)-5,10-methylenetetrahydrofolate(2-) <=> NADH(2-) + (6R)-5,10-methenyltetrahydrofolate  (cytoplasm)
   Genes: MTHFD2L [HGNC:31865] or MTHFD2 [HGNC:7434]
   Evidence: PMID 2786332

2. methenyltetrahydrofolate cyclohydrolase, EC 3.5.4.9
   H2O + (6R)-5,10-methenyltetrahydrofolate <=> 10-formyltetrahydrofolate(2-) + H+  (cytoplasm)
   Genes: MTHFD1 [HGNC:7432]
   Evidence: PMID 2786332

3. formyltetrahydrofolate dehydrogenase, EC 1.5.1.6
   10-formyltetrahydrofolate(2-) + H2O + NADP(3-) => H+ + NADPH(4-) + CO2 + (6S)-5,6,7,8-tetrahydrofolate(2-)  (cytoplasm)
   Genes: ALDH1L2 [HGNC:26777] or ALDH1L1 [HGNC:3978]
   Evidence: PMID 2733692

4. dihydrofolate reductase, EC 1.5.1.3
   H+ + NADPH(4-) + dihydrofolate(2-) <=> NADP(3-) + (6S)-5,6,7,8-tetrahydrofolate(2-)  (cytoplasm)
   Genes: DHFR [HGNC:2861]
   Evidence: PMID 6504041

5. Dihydrofolate:NAD+ oxidoreductase Folate biosynthesis EC:1.5.1.3
   NAD(1-) + dihydrofolate(2-) <=> NADH(2-) + folic acid  (cytoplasm)
   Genes: DHFR [HGNC:2861]
   Evidence: PMID 15153070, 1631094, 6882460

6. methylenetetrahydrofolate dehydrogenase (NAD), mitochondrial, EC 1.5.1.5
   NAD(1-) + (6R)-5,10-methylenetetrahydrofolate(2-) <=> NADH(2-) + (6R)-5,10-methenyltetrahydrofolate  (mitochondrion)
   Genes: MTHFD2 [HGNC:7434]
   Evidence: PMID 8218174

7. methenyltetrahydrifikate cyclohydrolase, mitochondrial, EC 3.5.4.9
   H2O + (6R)-5,10-methenyltetrahydrofolate <=> 10-formyltetrahydrofolate(2-) + H+  (mitochondrion)
   Genes: MTHFD1L [HGNC:21055] or MTHFD2 [HGNC:7434]
   Evidence: PMID 12937168

8. methylenetetrahydrofolate dehydrogenase (NADP), mitochondrial, EC 1.5.1.5
   NADP(3-) + (6R)-5,10-methylenetetrahydrofolate(2-) <=> NADPH(4-) + (6R)-5,10-methenyltetrahydrofolate  (mitochondrion)
   Genes: MTHFD1L [HGNC:21055] or MTHFD1 [HGNC:7432] or MTHFD2 [HGNC:7434]
   Evidence: PMID 12937168, 8218174

9. 5,6,7,8-Tetrahydrofolate:NADP+ oxidoreductase One carbon pool by folate / Folate biosynthesis EC:1.5.1.3
   H+ + NADPH(4-) + dihydrofolate(2-) => NADP(3-) + (6S)-5,6,7,8-tetrahydrofolate(2-)  (mitochondrion)
   Evidence: PMID 15153070, 16171773, 1631094, 6882460, 962851

10. Dihydrofolate:NADP+ oxidoreductase One carbon pool by folate / Folate biosynthesis EC:1.5.1.3
   NADPH(4-) + folic acid => NADP(3-) + dihydrofolate(2-)  (mitochondrion)
   Evidence: PMID 15153070, 16171773, 1631094, 4396284, 6882460, 962851

Genes: DHFR, ALDH1L2, ALDH1L1, MTHFD1, MTHFD1L, MTHFD2, MTHFD2L